Lysine biosynthesis in Corynebacterium uterequi
Subsystem of KBase model GCF_001021065.1, a genome-scale metabolic model of Corynebacterium uterequi. It holds 9 reactions and 7 genes.
The model file names no subsystems; reactions are grouped by the subsystem or pathway that their identifiers have in BiGG, VMH, KEGG or MetaCyc, so a group may be only a fragment of its pathway.

1. N6-Acetyl-LL-2,6-diaminoheptanedioate amidohydrolase (rxn01972_c0), EC 3.5.1.47
   H2O + N-acetyl-LL-2,6-diaminopimelate ⇌ Acetate + LL-2,6-Diaminopimelate  (cytosol)
   Genes: CUTER_RS02340
   KEGG R02733

2. LL-2,6-Diaminoheptanedioate 2-epimerase (rxn01974_c0), EC 5.1.1.7
   LL-2,6-Diaminopimelate ⇌ meso-2,6-Diaminopimelate  (cytosol)
   Genes: CUTER_RS06410
   KEGG R02735

3. UDP-N-acetylmuramoyl-L-alanyl-D-glutamate:(L)-meso-2,6-diaminoheptanedioate gamma-ligase (ADP-forming) (rxn02011_c0), EC 6.3.2.13
   ATP + meso-2,6-Diaminopimelate + UDP-N-acetylmuramoyl-L-alanyl-D-glutamate → ADP + Phosphate + H+ + UDP-N-acetylmuramoyl-L-alanyl-D-gamma-glutamyl-meso-2-6-diaminopimelate  (cytosol)
   Genes: CUTER_RS07255
   KEGG R02788

4. UDP-N-acetylmuramoyl-L-alanyl-D-glutamyl-meso-2,6-diaminoheptanedioate:D-alanyl-D-alanine ligase(ADP-forming) (rxn03164_c0), EC 6.3.2.10, 6.3.2.15
   ATP + Ala-Ala + UDP-N-acetylmuramoyl-L-alanyl-D-gamma-glutamyl-meso-2-6-diaminopimelate → ADP + Phosphate + H+ + UDP-N-acetylmuramoyl-L-alanyl-D-glutamyl-6-carboxy-L-lysyl-D-alanyl- D-alanine  (cytosol)
   KEGG R04617

5. meso-2,6-diaminoheptanedioate carboxy-lyase (L-lysine-forming) (rxn00313_c0), EC 4.1.1.20
   H+ + meso-2,6-Diaminopimelate → CO2 + L-Lysine  (cytosol)
   Genes: CUTER_RS04245
   KEGG R00451

6. N-Succinyl-LL-2,6-diaminoheptanedioate amidohydrolase (rxn01973_c0), EC 3.5.1.18
   H2O + N-Succinyl-L-2,6-diaminopimelate ⇌ Succinate + LL-2,6-Diaminopimelate  (cytosol)
   Genes: CUTER_RS04025
   KEGG R02734

7. rxn03012 (rxn03012_c0), EC 3.5.99.-
   L-2-Amino-6-oxopimelate → H2O + H+ + tetrahydrodipicolinate  (cytosol)
   KEGG R04336

8. Succinyl-CoA:2,3,4,5-tetrahydropyridine-2,6-dicarboxylate N-succinyltransferase (rxn03031_c0), EC 2.3.1.117
   CoA + N-Succinyl-L-2-amino-6-oxopimelate → H2O + Succinyl-CoA + tetrahydrodipicolinate  (cytosol)
   Genes: CUTER_RS04020 and CUTER_RS04010
   KEGG R04365

9. 2,3,4,5-Tetrahydrodipicolinate:NADP+ oxidoreductase (rxn02929_c0), EC 1.3.1.26
   NADPH + H+ + Dihydrodipicolinate → NADP + tetrahydrodipicolinate  (cytosol)
   KEGG R04199